# Cardiolipin Biosynthesis CL(20:2(11Z,14Z)/20:5(5Z,8Z,11Z,14Z,17Z)/20:2(11Z,14Z)/20:3(11Z,14Z,17Z)) (SMP0337524)

Organism: Mus musculus
Category: Metabolite Pathway / Metabolic

## Summary
Cardiolipin (CL) is an important component of the inner mitochondrial membrane where it constitutes about 20% of the total lipid composition. It is essential for the optimal function of numerous enzymes that are involved in mitochondrial energy metabolism (Wikipedia). Cardiolipin biosynthesis occurs mainly in the mitochondria, but there also exists an alternative synthesis route for CDP-diacylglycerol that takes place in the endoplasmic reticulum. This second route may supplement this pathway. All membrane-localized enzymes are coloured dark green in the image. First, dihydroxyacetone phosphate (or glycerone phosphate) from glycolysis is used by the cytosolic enzyme glycerol-3-phosphate dehydrogenase [NAD(+)] to synthesize sn-glycerol 3-phosphate. Second, the mitochondrial outer membrane enzyme glycerol-3-phosphate acyltransferase esterifies an acyl-group to the sn-1 position of sn-glycerol 3-phosphate to form 1-acyl-sn-glycerol 3-phosphate (lysophosphatidic acid or LPA). Third, the enzyme 1-acyl-sn-glycerol-3-phosphate acyltransferase converts LPA into phosphatidic acid (PA or 1,2-diacyl-sn-glycerol 3-phosphate) by esterifying an acyl-group to the sn-2 position of the glycerol backbone. PA is then transferred to the inner mitochondrial membrane to continue cardiolipin synthesis. Fourth, magnesium-dependent phosphatidate cytidylyltransferase catalyzes the conversion of PA into CDP-diacylglycerol. Fifth, CDP-diacylglycerol--glycerol-3-phosphate 3-phosphatidyltransferase synthesizes phosphatidylglycerophosphate (PGP). Sixth, phosphatidylglycerophosphatase and protein-tyrosine phosphatase dephosphorylates PGP to form phosphatidylglycerol (PG). Last, cardiolipin synthase catalyzes the synthesis of cardiolipin by transferring a phosphatidyl group from a second CDP-diacylglycerol to PG. It requires a divalent metal cation cofactor.

## References
PMID 3027100, PMID 3755721, PMID 3015943, PMID 1721057, PMID 16682971, PMID 16141072